One subsystem of AGORA2 Enterococcus faecalis ERV93, a genome-scale metabolic model of Enterococcus faecalis ERV93, version 2.01: 6 reactions and 8 genes.

1. Alanyl Aminopeptidase (Cys-Gly), EC 3.4.11.1, 3.4.11.2, 3.4.11.23, 3.4.13.-, 3.4.13.18
   L-cysteinylglycine + H2O -> L-cysteine + Glycine  (cytosol)
   Genes: HMPREF1343_RS08670 or HMPREF1343_RS13355

2. Gamma-Glutamylcysteine Synthetase, EC 6.3.2.2
   ATP + L-cysteine + L-glutamate -> ADP + gamma-L-Glutamyl-L-cysteine + H+ + phosphate  (cytosol)
   Genes: HMPREF1343_RS17835

3. Glutathione Synthetase, EC 6.3.2.3
   ATP + gamma-L-Glutamyl-L-cysteine + Glycine -> ADP + Reduced glutathione + H+ + phosphate  (cytosol)
   Genes: HMPREF1343_RS17835

4. glutathione:NADP+ oxidoreductase (CoA-acylating)
   CoA + Reduced glutathione + NADP+ <-> CoA-glutathione + NADPH  (cytosol)
   Genes: HMPREF1343_RS18255 or WP_002383325.1

5. glutathione disulfide reductase, EC 1.8.1.7
   2 Reduced glutathione + NADP+ <-> Oxidized glutathione + H+ + NADPH  (cytosol)
   Genes: HMPREF1343_RS15015

6. trypanothione:hydroperoxide oxidoreductase
   N1,N8-Bis(glutathionyl)spermidine + Hydroperoxide <-> H2O + ROH + Trypanothione disulfide  (cytosol)
   Genes: WP_002383183.1 or WP_002415983.1

Genes: HMPREF1343_RS08670, HMPREF1343_RS13355, HMPREF1343_RS18255, WP_002383325.1, HMPREF1343_RS17835, HMPREF1343_RS15015, WP_002383183.1, WP_002415983.1

Subsystem: Glutathione metabolism